Purine metabolism in Agrilactobacillus composti DSM 18527 = JCM 14202
Subsystem of Lactobacillus composti DSM 18527 = JCM 14202 (Tjmoutinho/Lactobacillus), a genome-scale metabolic model of Agrilactobacillus composti DSM 18527 = JCM 14202. It holds 62 reactions and 59 genes.
The model file names no subsystems; reactions are grouped by the subsystem or pathway that their identifiers have in BiGG, VMH, KEGG or MetaCyc, so a group may be only a fragment of its pathway.

1. ATP phosphohydrolase (protein-secreting) (rxn00062_c), EC 3.6.1.15, 3.6.1.3, 3.6.1.5
   H2O + ATP -> ADP + Phosphate + H+  (cytosol)
   Genes: 1423734_._3_._peg_._2198 or 1423734_._3_._peg_._696

2. guanosine-3',5'-bis(diphosphate) 3'-diphosphohydrolase (rxn00242_c), EC 3.1.7.2
   H2O + Guanosine 3',5'-bis(diphosphate) -> PPi + GDP  (cytosol)
   Genes: 1423734_._3_._peg_._2312

3. ATP:AMP phosphotransferase (rxn00097_c), EC 2.7.4.3
   ATP + AMP + H+ <-> 2 ADP  (cytosol)
   Genes: 1423734_._3_._peg_._471

4. 2'-Deoxyguanosine 5'-triphosphate:oxydized-thioredoxin 2'-oxidoreductase (rxn05234_c), EC 1.17.4.2
   GTP + trdrd -> H2O + dGTP + trdox  (cytosol)
   Genes: 1423734_._3_._peg_._1108

5. ATP:dGDP phosphotransferase (rxn01353_c), EC 2.7.4.6
   ATP + dGDP <-> ADP + dGTP  (cytosol)
   Genes: 1423734_._3_._peg_._1399

6. ATP:deoxyguanosine 5'-phosphotransferase (rxn01444_c), EC 2.7.1.113
   ATP + Deoxyguanosine <-> ADP + H+ + dGMP  (cytosol)
   Genes: (1423734_._3_._peg_._2426 and 1423734_._3_._peg_._2426) or 1423734_._3_._peg_._2426

7. ATP:(d)GMP phosphotransferase (rxn01509_c), EC 2.7.4.12, 2.7.4.8
   ATP + H+ + dGMP <-> ADP + dGDP  (cytosol)
   Genes: (1423734_._3_._peg_._3127 or 1423734_._3_._peg_._891) or (1423734_._3_._peg_._3127 or 1423734_._3_._peg_._891)

8. Adenosine ribohydrolase (rxn00927_c), EC 3.2.2.1, 3.2.2.7, 3.2.2.8
   H2O + Adenosine <-> D-Ribose + Adenine  (cytosol)
   Genes: 1423734_._3_._peg_._1802

9. Xanthosine ribohydrolase (rxn01545_c), EC 3.2.2.1, 3.2.2.8
   H2O + Xanthosine <-> D-Ribose + XAN  (cytosol)
   Genes: 1423734_._3_._peg_._1802

10. Inosine ribohydrolase (rxn01299_c), EC 3.2.2.1, 3.2.2.2, 3.2.2.8
   H2O + Inosine <-> D-Ribose + HYXN  (cytosol)
   Genes: 1423734_._3_._peg_._1802

11. Guanosine ribohydrolase (rxn01226_c), EC 3.2.2.1, 3.2.2.8
   H2O + Guanosine <-> D-Ribose + Guanine  (cytosol)
   Genes: 1423734_._3_._peg_._1802

12. guanosine:phosphate alpha-D-ribosyltransferase (rxn01548_c), EC 2.4.2.1, 2.4.2.15
   Phosphate + Guanosine <-> Guanine + Ribose 1-phosphate  (cytosol)
   Genes: 1423734_._3_._peg_._116

13. GMP:diphosphate 5-phospho-alpha-D-ribosyltransferase (rxn00915_c), EC 2.4.2.22, 2.4.2.7, 2.4.2.8
   PRPP + Guanine -> PPi + H+ + GMP  (cytosol)
   Genes: 1423734_._3_._peg_._584

14. inosine-5'-phosphate:NADP+ oxidoreductase (aminating) (rxn00837_c), EC 1.6.6.8, 1.7.1.7
   NADPH + 2 H+ + GMP -> NADP + NH3 + IMP  (cytosol)
   Genes: 1423734_._3_._peg_._1140

15. IMP:L-aspartate ligase (GDP-forming) (rxn00838_c), EC 6.3.4.4
   GTP + L-Aspartate + IMP -> Phosphate + GDP + 2 H+ + Adenylosuccinate  (cytosol)
   Genes: 1423734_._3_._peg_._2214

16. N6-(1,2-dicarboxyethyl)AMP AMP-lyase (fumarate-forming) (rxn00800_c), EC 4.3.2.2
   Adenylosuccinate <-> AMP + Fumarate  (cytosol)
   Genes: 1423734_._3_._peg_._52 or 1423734_._3_._peg_._52

17. 1-(5'-Phosphoribosyl)-5-amino-4-(N-succinocarboxamide)-imidazole AMP-lyase (rxn03136_c), EC 4.3.2.2
   SAICAR <-> H+ + Fumarate + AICAR  (cytosol)
   Genes: 1423734_._3_._peg_._52 or 1423734_._3_._peg_._52

18. 10-Formyltetrahydrofolate:5'-phosphoribosyl-5-amino-4-imidazolecarboxamide formyltransferase (rxn03137_c), EC 2.1.2.3
   10-Formyltetrahydrofolate + AICAR <-> Tetrahydrofolate + FAICAR  (cytosol)
   Genes: 1423734_._3_._peg_._2954 and 1423734_._3_._peg_._2954

19. 10-Formyltetrahydrofolate:5'-phosphoribosylglycinamide formyltransferase (rxn03004_c), EC 2.1.2.2
   10-Formyltetrahydrofolate + GAR <-> H+ + Tetrahydrofolate + N-Formyl-GAR  (cytosol)
   Genes: 1423734_._3_._peg_._2955 or 1423734_._3_._peg_._2955

20. 5'-Phosphoribosylformylglycinamide:L-glutamine amido-ligase (ADP-forming) (rxn03084_c), EC 6.3.5.3
   H2O + ATP + L-Glutamine + N-Formyl-GAR -> ADP + Phosphate + L-Glutamate + H+ + 5'-Phosphoribosylformylglycinamidine  (cytosol)
   Genes: 1423734_._3_._peg_._2958 and 1423734_._3_._peg_._2959 and 1423734_._3_._peg_._2960

21. 2-(Formamido)-N1-(5-phosphoribosyl)acetamidine cyclo-ligase (ADP-forming) (rxn02937_c), EC 6.3.3.1
   ATP + 5'-Phosphoribosylformylglycinamidine <-> ADP + Phosphate + H+ + AIR  (cytosol)
   Genes: 1423734_._3_._peg_._2956 or 1423734_._3_._peg_._2956

22. IMP 1,2-hydrolase (decyclizing) (rxn00832_c), EC 2.1.2.3, 3.5.4.10
   H2O + IMP <-> FAICAR  (cytosol)
   Genes: 1423734_._3_._peg_._2954 and 1423734_._3_._peg_._2954

23. IMP:NAD+ oxidoreductase (rxn00834_c), EC 1.1.1.205
   H2O + NAD + IMP <-> NADH + H+ + XMP  (cytosol)
   Genes: 1423734_._3_._peg_._1081

24. ATP:GMP phosphotransferase (rxn00239_c), EC 2.7.4.8
   ATP + H+ + GMP <-> ADP + GDP  (cytosol)
   Genes: (1423734_._3_._peg_._3127 or 1423734_._3_._peg_._891) or (1423734_._3_._peg_._3127 or 1423734_._3_._peg_._891)

25. Deoxyguanosine:orthophosphate ribosyltransferase (rxn01446_c), EC 2.4.2.1, 2.4.2.4
   Phosphate + Deoxyguanosine <-> Guanine + deoxyribose-1-phosphate  (cytosol)
   Genes: 1423734_._3_._peg_._116

26. Guanine aminohydrolase (rxn01225_c), EC 3.5.4.3
   H2O + H+ + Guanine -> NH3 + XAN  (cytosol)
   Genes: (1423734_._3_._peg_._1796 or 1423734_._3_._peg_._1799) or 1423734_._3_._peg_._2045

27. hypoxanthine:NAD+ oxidoreductase (rxn01297_c), EC 1.17.1.4
   H2O + NAD + HYXN <-> NADH + H+ + XAN  (cytosol)
   Genes: (1423734_._3_._peg_._1768 or 1423734_._3_._peg_._1778 or 1423734_._3_._peg_._3297) or (1423734_._3_._peg_._1767 or 1423734_._3_._peg_._3298) or (1423734_._3_._peg_._1766 or 1423734_._3_._peg_._1778 or 1423734_._3_._peg_._3299)

28. xanthine:NAD+ oxidoreductase (rxn01522_c), EC 1.1.1.204, 1.17.1.4
   H2O + NAD + XAN -> NADH + H+ + Urate  (cytosol)
   Genes: (1423734_._3_._peg_._1766 or 1423734_._3_._peg_._1778 or 1423734_._3_._peg_._3299) and (1423734_._3_._peg_._1767 or 1423734_._3_._peg_._3298) and (1423734_._3_._peg_._1768 or 1423734_._3_._peg_._1778 or 1423734_._3_._peg_._3297)

29. urate-3-ribonucleoside:phosphate D-ribosyltransferase (rxn06205_c), EC 2.4.2.16
   Phosphate + Urate-3-ribonucleoside <-> Urate + Ribose 1-phosphate  (cytosol)
   Genes: 1423734_._3_._peg_._2046

30. inosine:phosphate alpha-D-ribosyltransferase (rxn01358_c), EC 2.4.2.1, 2.4.2.15
   Phosphate + Inosine <-> HYXN + Ribose 1-phosphate  (cytosol)
   Genes: 1423734_._3_._peg_._116

31. IMP:diphosphate phospho-D-ribosyltransferase (rxn00836_c), EC 2.4.2.8
   PRPP + HYXN -> PPi + H+ + IMP  (cytosol)
   Genes: 1423734_._3_._peg_._584

32. Deoxyinosine:orthophosphate ribosyltransferase (rxn01985_c), EC 2.4.2.1, 2.4.2.4
   Phosphate + Deoxyinosine <-> HYXN + deoxyribose-1-phosphate  (cytosol)
   Genes: 1423734_._3_._peg_._116

33. Deoxyadenosine:orthophosphate ribosyltransferase (rxn01859_c), EC 2.4.2.1
   Phosphate + Deoxyadenosine <-> Adenine + deoxyribose-1-phosphate  (cytosol)
   Genes: 1423734_._3_._peg_._116

34. Adenine aminohydrolase (rxn00926_c), EC 3.5.4.2
   H2O + H+ + Adenine -> NH3 + HYXN  (cytosol)
   Genes: 1423734_._3_._peg_._2315

35. AMP:diphosphate phospho-D-ribosyltransferase (rxn00139_c), EC 2.4.2.7, 2.4.2.8
   PRPP + Adenine -> PPi + AMP + H+  (cytosol)
   Genes: 1423734_._3_._peg_._2295

36. Adenosine:phosphate alpha-D-ribosyltransferase (rxn01138_c), EC 2.4.2.1
   Phosphate + Adenosine <-> Adenine + Ribose 1-phosphate  (cytosol)
   Genes: 1423734_._3_._peg_._116

37. Xanthosine:orthophosphate ribosyltransferase (rxn01649_c), EC 2.4.2.-, 2.4.2.1
   Phosphate + Xanthosine <-> XAN + Ribose 1-phosphate  (cytosol)
   Genes: 1423734_._3_._peg_._116

38. XMP:pyrophosphate phosphoribosyltransferase (rxn01544_c), EC 2.4.2.22, 2.4.2.8
   PRPP + XAN -> PPi + H+ + XMP  (cytosol)
   Genes: 1423734_._3_._peg_._584 or 1423734_._3_._peg_._55

39. 5-phosphoribosylamine:diphosphate phospho-alpha-D-ribosyltransferase (glutamate-amidating) (rxn00790_c), EC 2.4.2.14
   H2O + L-Glutamine + PRPP -> PPi + L-Glutamate + H+ + 5-Phosphoribosylamine  (cytosol)
   Genes: 1423734_._3_._peg_._2957 or 1423734_._3_._peg_._1205

40. 5-Phospho-D-ribosylamine:glycine ligase (ADP-forming) (rxn02895_c), EC 6.3.4.13
   ATP + Glycine + 5-Phosphoribosylamine -> ADP + Phosphate + H+ + GAR  (cytosol)
   Genes: 1423734_._3_._peg_._2953

41. ATP:GDP phosphotransferase (rxn00237_c), EC 2.7.4.6
   ATP + GDP <-> ADP + GTP  (cytosol)
   Genes: 1423734_._3_._peg_._1399

42. 1-(5-Phosphoribosyl)-5-amino-4-carboxyimidazole:L-aspartate ligase (ADP-forming) (rxn03147_c), EC 6.3.2.6
   ATP + L-Aspartate + 5'-Phosphoribosyl-4-carboxy-5-aminoimidazole -> ADP + Phosphate + H+ + SAICAR  (cytosol)
   Genes: 1423734_._3_._peg_._2961 or 1423734_._3_._peg_._2956

43. ATP:IDP phosphotransferase (rxn00515_c), EC 2.7.4.6
   ATP + IDP <-> ADP + ITP  (cytosol)
   Genes: 1423734_._3_._peg_._1399

44. ADPribose ribophosphohydrolase (rxn00775_c), EC 3.6.1.-, 3.6.1.13, 3.6.1.21
   H2O + ADPribose -> AMP + 2 H+ + ribose-5-phosphate  (cytosol)
   Genes: 1423734_._3_._peg_._2545

45. ATP:deoxyadenosine 5'-phosphotransferase (rxn01508_c), EC 2.7.1.76
   ATP + Deoxyadenosine <-> ADP + H+ + dAMP  (cytosol)
   Genes: 1423734_._3_._peg_._2426 and 1423734_._3_._peg_._2426

46. ATP:dAMP phosphotransferase (rxn01127_c), EC 2.7.4.11, 2.7.4.3
   ATP + H+ + dAMP <-> ADP + dADP  (cytosol)
   Genes: 1423734_._3_._peg_._471

47. ATP:dADP phosphotransferase (rxn00839_c), EC 2.7.4.6
   ATP + dADP <-> ADP + dATP  (cytosol)
   Genes: 1423734_._3_._peg_._1399

48. 2'-Deoxyadenosine 5'-diphosphate:oxidized-thioredoxin 2'-oxidoreductase (rxn05231_c), EC 1.17.4.1
   ADP + trdrd -> H2O + dADP + trdox  (cytosol)
   Genes: 1423734_._3_._peg_._106 and 1423734_._3_._peg_._107 and 1423734_._3_._peg_._1242

49. ATP:sulfate adenylyltransferase (rxn00379_c), EC 2.7.7.4
   ATP + Sulfate <-> PPi + APS  (cytosol)
   Genes: 1423734_._3_._peg_._1703 or 1423734_._3_._peg_._1704

50. ATP:adenylylsulfate 3'-phosphotransferase (rxn00361_c), EC 2.7.1.25
   ATP + APS <-> ADP + 3-phosphoadenylylsulfate + H+  (cytosol)
   Genes: 1423734_._3_._peg_._1704

51. ATP:GTP 3'-diphosphotransferase (rxn00303_c), EC 2.7.6.5
   ATP + GTP <-> AMP + 2 H+ + Guanosine 5'-triphosphate,3'-diphosphate  (cytosol)
   Genes: 1423734_._3_._peg_._2312 or 1423734_._3_._peg_._1129

52. Urea amidohydrolase (rxn00101_c), EC 3.5.1.5
   H2O + 2 H+ + Urea -> CO2 + 2 NH3  (cytosol)
   Genes: (1423734_._3_._peg_._1730 and 1423734_._3_._peg_._1731 and 1423734_._3_._peg_._1732) or (1423734_._3_._peg_._1726 and 1423734_._3_._peg_._1727 and 1423734_._3_._peg_._1728 and 1423734_._3_._peg_._1729)

53. ATP:adenosine 5'-phosphotransferase (rxn00134_c), EC 2.7.1.20, 2.7.1.74
   ATP + Adenosine <-> ADP + AMP + H+  (cytosol)
   Genes: 1423734_._3_._peg_._811

54. 2'-Deoxyguanosine 5'-diphosphate:oxidized-thioredoxin 2'-oxidoreductase (rxn05233_c), EC 1.17.4.1
   GDP + trdrd -> H2O + dGDP + trdox  (cytosol)
   Genes: 1423734_._3_._peg_._106 and 1423734_._3_._peg_._107 and 1423734_._3_._peg_._1242

55. ATP:carbamate phosphotransferase (rxn00114_c), EC 2.7.2.2
   ATP + CO2 + NH3 <-> ADP + 2 H+ + Carbamoylphosphate  (cytosol)
   Genes: 1423734_._3_._peg_._1782

56. 5-Hydroxyisourate amidohydrolase (rxn04453_c), EC 3.5.2.17
   H2O + 5-Hydroxyisourate -> H+ + 5-Hydroxy-2-oxo-4-ureido-2,5-dihydro-1H-imidazole-5-carboxylate  (cytosol)
   Genes: 1423734_._3_._peg_._2414

57. rxn04457 (rxn04457_c)
   5-Hydroxy-2-oxo-4-ureido-2,5-dihydro-1H-imidazole-5-carboxylate -> CO2 + (R)-Allantoin  (cytosol)

58. allantoate amidinohydrolase (decarboxylating) (rxn01747_c), EC 3.5.3.9
   H2O + 2 H+ + Allantoate -> CO2 + NH3 + Ureidoglycine  (cytosol)
   Genes: 1423734_._3_._peg_._3414 or 1423734_._3_._peg_._571

59. Ureidoglycine aminohydrolase (rxn03842_c), EC 3.5.3.-, 3.5.3.26
   H2O + Ureidoglycine <-> NH3 + Ureidoglycolate  (cytosol)
   Genes: 1423734_._3_._peg_._3414 or 1423734_._3_._peg_._571

60. Deoxyadenosine aminohydrolase (rxn01858_c), EC 3.5.4.4
   H2O + H+ + Deoxyadenosine -> NH3 + Deoxyinosine  (cytosol)
   Genes: 1423734_._3_._peg_._2045

61. Adenosine aminohydrolase (rxn01137_c), EC 3.5.4.4
   H2O + H+ + Adenosine -> NH3 + Inosine  (cytosol)
   Genes: 1423734_._3_._peg_._2045

62. 2'-Deoxyadenosine 5'-triphosphate:oxydized-thioredoxin 2'-oxidoreductase (rxn05232_c), EC 1.17.4.2
   ATP + trdrd -> H2O + dATP + trdox  (cytosol)
   Genes: 1423734_._3_._peg_._1108

Genes: 1423734_._3_._peg_._584, 1423734_._3_._peg_._2198, 1423734_._3_._peg_._696, 1423734_._3_._peg_._116, 1423734_._3_._peg_._52, 1423734_._3_._peg_._1768, 1423734_._3_._peg_._1778, 1423734_._3_._peg_._3297, 1423734_._3_._peg_._1767, 1423734_._3_._peg_._3298, 1423734_._3_._peg_._1766, 1423734_._3_._peg_._3299, 1423734_._3_._peg_._1704, 1423734_._3_._peg_._2312, 1423734_._3_._peg_._1140, 1423734_._3_._peg_._471, 1423734_._3_._peg_._2315, 1423734_._3_._peg_._1108, 1423734_._3_._peg_._2426, 1423734_._3_._peg_._1802, 1423734_._3_._peg_._2295, 1423734_._3_._peg_._2957, 1423734_._3_._peg_._1205, 1423734_._3_._peg_._1399, 1423734_._3_._peg_._2214, 1423734_._3_._peg_._3127, 1423734_._3_._peg_._891, 1423734_._3_._peg_._2961, 1423734_._3_._peg_._2956, 1423734_._3_._peg_._55, 1423734_._3_._peg_._2954, 1423734_._3_._peg_._2545, 1423734_._3_._peg_._3414, 1423734_._3_._peg_._571, 1423734_._3_._peg_._2953, 1423734_._3_._peg_._2046, 1423734_._3_._peg_._106, 1423734_._3_._peg_._107, 1423734_._3_._peg_._1242, 1423734_._3_._peg_._1703, 1423734_._3_._peg_._1129, 1423734_._3_._peg_._1730, 1423734_._3_._peg_._1731, 1423734_._3_._peg_._1732, 1423734_._3_._peg_._1726, 1423734_._3_._peg_._1727, 1423734_._3_._peg_._1728, 1423734_._3_._peg_._1729, 1423734_._3_._peg_._1081, 1423734_._3_._peg_._2958, 1423734_._3_._peg_._2959, 1423734_._3_._peg_._2960, 1423734_._3_._peg_._811, 1423734_._3_._peg_._1782, 1423734_._3_._peg_._2414, 1423734_._3_._peg_._1796, 1423734_._3_._peg_._1799, 1423734_._3_._peg_._2045, 1423734_._3_._peg_._2955